One subsystem of Gut microbiome atlas model msp_0136, a genome-scale metabolic model of Prevotella sp. P4-51 & PA-67 & P5-64 & P5-108 & CAG:474 (metagenomic species pangenome msp_0136): 4 reactions.
The model file names no subsystems; reactions are grouped by the subsystem or pathway that their identifiers have in BiGG, VMH, KEGG or MetaCyc, so a group may be only a fragment of its pathway.

- H+ + L-Tyrosine → CO2 + Tyramine in the cytosol. L-Tyrosine carboxy-lyase (EC 4.1.1.25, 4.1.1.28), no gene assigned.
- H2O + 3-Fumarylpyruvate → Pyruvate + H+ + Fumarate in the cytosol. 3-Fumarylpyruvate acylhydrolase (EC 3.7.1.5), no gene assigned.
- ATP + CoA + H+ + 4-Hydroxyphenylacetate → PPi + AMP + 4-Hydroxyphenylacetyl-CoA in the cytosol. 4-Hydroxyphenylacetate:CoA ligase (AMP-forming) (EC 6.2.1.30, 6.2.1.-), no gene assigned.
- 4-Hydroxy-enol-phenylpyruvate → p-hydroxyphenylpyruvate in the cytosol. 3-(4-Hydroxyphenyl)pyruvate keto-enol-isomerase (EC 5.3.2.1), no gene assigned.

Subsystem: Tyrosine metabolism